Cardiolipin Biosynthesis CL(a-13:0/a-13:0/a-25:0/i-17:0)[rac] (SMP0541522)

Organism: Bos taurus
Category: Metabolite Pathway / Metabolic
Propagated by homology from SMP0356257

Summary
Cardiolipin (CL) is an important component of the inner mitochondrial membrane where it constitutes about 20% of the total lipid composition. It is essential for the optimal function of numerous enzymes that are involved in mitochondrial energy metabolism (Wikipedia). Cardiolipin biosynthesis occurs mainly in the mitochondria, but there also exists an alternative synthesis route for CDP-diacylglycerol that takes place in the endoplasmic reticulum. This second route may supplement this pathway. All membrane-localized enzymes are coloured dark green in the image. First, dihydroxyacetone phosphate (or glycerone phosphate) from glycolysis is used by the cytosolic enzyme glycerol-3-phosphate dehydrogenase [NAD(+)] to synthesize sn-glycerol 3-phosphate. Second, the mitochondrial outer membrane enzyme glycerol-3-phosphate acyltransferase esterifies an acyl-group to the sn-1 position of sn-glycerol 3-phosphate to form 1-acyl-sn-glycerol 3-phosphate (lysophosphatidic acid or LPA). Third, the enzyme 1-acyl-sn-glycerol-3-phosphate acyltransferase converts LPA into phosphatidic acid (PA or 1,2-diacyl-sn-glycerol 3-phosphate) by esterifying an acyl-group to the sn-2 position of the glycerol backbone. PA is then transferred to the inner mitochondrial membrane to continue cardiolipin synthesis. Fourth, magnesium-dependent phosphatidate cytidylyltransferase catalyzes the conversion of PA into CDP-diacylglycerol. Fifth, CDP-diacylglycerol--glycerol-3-phosphate 3-phosphatidyltransferase synthesizes phosphatidylglycerophosphate (PGP). Sixth, phosphatidylglycerophosphatase and protein-tyrosine phosphatase dephosphorylates PGP to form phosphatidylglycerol (PG). Last, cardiolipin synthase catalyzes the synthesis of cardiolipin by transferring a phosphatidyl group from a second CDP-diacylglycerol to PG. It requires a divalent metal cation cofactor.

Proteins
Glycerol-3-phosphate dehydrogenase [NAD(+)], cytoplasmic (GPD1, Q5EA88); Glycerol-3-phosphate dehydrogenase [NAD(+)], cytoplasmic (GPD1, Q2HJE6); Phosphatidate cytidylyltransferase 2 (CDS2, A0JNC1); CDP-diacylglycerol--glycerol-3-phosphate 3-phosphatidyltransferase, mitochondrial (PGS1, Q2KJ28); Glycerol-3-phosphate acyltransferase; 1-Acyl-sn-glycerol-3-phosphate acyltransferase epsilon; Phosphatidylglycerophosphatase and protein-tyrosine phosphatase 1; Cardiolipin synthase

Genes in the diagram
GPAM, AGPAT4, PTPMT1, CRLS1

Metabolites
Anteisotridecanoyl-CoA; CDP-DG(a-13:0/a-13:0); CDP-DG(a-25:0/i-17:0); Coenzyme A; Cytidine monophosphate; Cytidine triphosphate; Dihydroxyacetone phosphate; Glycerol 3-phosphate; Hydrogen Ion; LysoPA(a-13:0/0:0); NAD; NADH; PA(a-13:0/a-13:0); PG(16:0/16:0); PGP(a-13:0/a-13:0); Phosphate; Pyrophosphate; Water

Reactions among these elements
1. Dihydroxyacetone phosphate + NADH => Glycerol 3-phosphate + NAD; catalysed by Glycerol-3-phosphate dehydrogenase [NAD(+)], cytoplasmic (GPD1)
2. Anteisotridecanoyl-CoA + Glycerol 3-phosphate => Coenzyme A + LysoPA(a-13:0/0:0); catalysed by Glycerol-3-phosphate acyltransferase
3. LysoPA(a-13:0/0:0) + Anteisotridecanoyl-CoA => PA(a-13:0/a-13:0) + Coenzyme A; catalysed by 1-Acyl-sn-glycerol-3-phosphate acyltransferase epsilon
4. Cytidine triphosphate + PA(a-13:0/a-13:0) => Pyrophosphate + CDP-DG(a-13:0/a-13:0); catalysed by Phosphatidate cytidylyltransferase 2
5. CDP-DG(a-13:0/a-13:0) + Glycerol 3-phosphate => PGP(a-13:0/a-13:0) + Cytidine monophosphate; catalysed by CDP-diacylglycerol--glycerol-3-phosphate 3-phosphatidyltransferase, mitochondrial

References
PMID 16305752, PMID 16276094, PMID 19393038